Transport in Phascolarctobacterium faecium
Subsystem of 33025.13 (emmamglass/ProbioticsAndWomensHealth), a genome-scale metabolic model of Phascolarctobacterium faecium. It holds 39 reactions.
The model file names no subsystems; reactions are grouped by the subsystem or pathway that their identifiers have in BiGG, VMH, KEGG or MetaCyc, so a group may be only a fragment of its pathway.

- Folate [extracellular] <=> Folate [cytosol]. Folate Transport (Plasma Membrane), no gene assigned.
- BIOT [extracellular] + H2O [extracellular] + ATP [cytosol] => ADP [cytosol] + Phosphate [cytosol] + H+ [cytosol] + BIOT [cytosol]. Biotin ABC transporter, no gene assigned.
- 2 NADPH [cytosol] + O2 [cytosol] + 14 H+ [cytosol] => 12 H+ [extracellular] + 2 H2O [extracellular] + 2 NADP [cytosol]. Light_rxn_1, no gene assigned.
- Mg [extracellular] <=> Mg [cytosol]. magnesium transport in/out via permease (no H+) (EC 1.A.35.-.-), no gene assigned.
- Deoxyuridine [extracellular] <=> Deoxyuridine [cytosol]. deoxyuridine transport via diffusion (extracellular to periplasm), no gene assigned.
- Riboflavin [extracellular] <=> Riboflavin [cytosol]. Riboflavin reversible mitochondrial transport, no gene assigned.
- Nicotinamide [extracellular] <=> Nicotinamide [cytosol]. Nicotinamide Transport, no gene assigned.
- 3 ADP [cytosol] + 3 Phosphate [extracellular] + 14 H+ [extracellular] <=> 3 H2O [cytosol] + 3 ATP [cytosol] + 11 H+ [cytosol]. Light_rxn_2, no gene assigned.
- L-Tryptophan [extracellular] <=> L-Tryptophan [cytosol]. tryptophan uptake, no gene assigned.
- 2 L-Leucine [extracellular] + 2 H+ [extracellular] <=> 2 L-Leucine [cytosol] + 2 H+ [cytosol]. Cotransport of L-leucine and H+, no gene assigned.
- Thiamin [extracellular] <=> Thiamin [cytosol]. Thiamine transport via diffusion (extracellular to periplasm), no gene assigned.
- Ca2+ [extracellular] <=> Ca2+ [cytosol]. calcium (Ca+2) transport via diffusion (extracellular to periplasm), no gene assigned.
- Thyminose [extracellular] <=> Thyminose [cytosol]. Trans-Rxnavi-26433.Ce.Brachyexp.2-Deoxyribose_2-Deoxyribose, no gene assigned.
- 2 L-Histidine [extracellular] + 2 H+ [extracellular] <=> 2 H+ [cytosol] + 2 L-Histidine [cytosol]. Cotransport of L-histidine and H+, no gene assigned.
- Pyridoxol [extracellular] <=> Pyridoxol [cytosol]. Vitamin B6 Transport (Plasma Membrane), no gene assigned.
- Inosine [extracellular] <=> Inosine [cytosol]. inosine transport via diffusion (extracellular to periplasm), no gene assigned.
- L-Proline [extracellular] + L-Glutamate [extracellular] <=> L-Glutamate [cytosol] + L-Proline [cytosol]. -, no gene assigned.
- Mn2+ [extracellular] + H2O [extracellular] + ATP [cytosol] <=> Mn2+ [cytosol] + ADP [cytosol] + Phosphate [cytosol] + H+ [cytosol]. Abc-Type Manganese Permease Complex (EC 3.6.3.35, 3.A.1.15.-, 7.2.2.c), no gene assigned.
- 2 Cl- [extracellular] + H+ [extracellular] <=> H+ [cytosol] + 2 Cl- [cytosol]. Chloride/Proton Antiport, no gene assigned.
- 3 Menaquinol 8 [extracellular] + H+ [extracellular] + Nitrite [extracellular] => 3 Menaquinone 8 [cytosol] + 2 H2O [cytosol] + NH3 [cytosol]. nitrite Reductase (Menaquinole-8, periplasm), no gene assigned.
- Trithionate [extracellular] + Menaquinol 8 [extracellular] <=> Sulfite [cytosol] + H2S2O3 [cytosol] + Menaquinone 8 [cytosol]. Trithionate Reductase, no gene assigned.
- L-Valine [extracellular] + H2O [extracellular] + ATP [cytosol] => ADP [cytosol] + Phosphate [cytosol] + H+ [cytosol] + L-Valine [cytosol]. Nonpolar-Amino-Acid-Transporting Atpase (EC 3.6.3.22), no gene assigned.
- PAN [extracellular] <=> PAN [cytosol]. Pantothenate transport via diffusion, no gene assigned.
- 2 L-Phenylalanine [extracellular] + 2 H+ [extracellular] <=> 2 L-Phenylalanine [cytosol] + 2 H+ [cytosol]. Cotransport of L-phenylalanine and H+, no gene assigned.
- Co2+ [extracellular] + H2O [extracellular] + ATP [cytosol] <=> ADP [cytosol] + Phosphate [cytosol] + H+ [cytosol] + Co2+ [cytosol]. Rxnbwi-115367.Ce, no gene assigned.
- Sulfate [extracellular] + 2 Na+ [extracellular] <=> Sulfate [cytosol] + 2 Na+ [cytosol]. sulfate transport via sodium symport, no gene assigned.
- L-Tyrosine [extracellular] <=> L-Tyrosine [cytosol]. L-tyrosine transport via diffusion (extracellular to periplasm), no gene assigned.
- 2 L-Methionine [extracellular] + 2 H+ [extracellular] <=> 2 L-Methionine [cytosol] + 2 H+ [cytosol]. Cotransport of L-methionine and H+, no gene assigned.
- D-Glucose [extracellular] + Phosphoenolpyruvate [cytosol] => Pyruvate [cytosol] + D-glucose-6-phosphate [cytosol]. D-Glucose Transport Via Pep:Pyr Pts, no gene assigned.
- L-Arginine [extracellular] + L-Glutamine [extracellular] <=> L-Arginine [cytosol] + L-Glutamine [cytosol]. sodium independent glutamine/arginine exchange, no gene assigned.
- 2 H+ [extracellular] + 2 L-Cysteine [extracellular] <=> 2 H+ [cytosol] + 2 L-Cysteine [cytosol]. Cotransport of L-cysteine and H+, no gene assigned.
- L-Threonine [extracellular] <=> L-Threonine [cytosol]. L-threonine transport via diffusion (extracellular to periplasm), no gene assigned.
- H+ [extracellular] + L-Isoleucine [extracellular] <=> H+ [cytosol] + L-Isoleucine [cytosol]. Trans-Rxnbwi-115637.Ce.Maizeexp.Ile_Ile, no gene assigned.
- 2 Glycine [extracellular] + 2 H+ [extracellular] <=> 2 Glycine [cytosol] + 2 H+ [cytosol]. Cotransport of L-glycine and H+, no gene assigned.
- L-Lysine [extracellular] + H+ [extracellular] <=> L-Lysine [cytosol] + H+ [cytosol]. L-Lysine Transport Out Via Proton Antiport Reversible, no gene assigned.
- L-Aspartate [extracellular] + H+ [extracellular] <=> L-Aspartate [cytosol] + H+ [cytosol]. Trans-Rxnbwi-115637.Ce.Maizeexp.L-Aspartate_L-Aspartate, no gene assigned.
- L-Asparagine [extracellular] <=> L-Asparagine [cytosol]. Trans-Rxnbwi-115362.Ce.Maizeexp.Asn_Asn, no gene assigned.
- 2 L-Alanine [extracellular] + 2 H+ [extracellular] <=> 2 L-Alanine [cytosol] + 2 H+ [cytosol]. Cotransport of L-alanine and H+, no gene assigned.
- 2 L-Serine [extracellular] + 2 H+ [extracellular] <=> 2 L-Serine [cytosol] + 2 H+ [cytosol]. Cotransport of L-serine and H+, no gene assigned.